Pathway: Fatty acid metabolism - Yersinia aleksiciae
KEGG pathway yak01212
Organism: Yersinia aleksiciae (Prokaryotes > Bacteria > Enterobacteria > Yersinia)
The steps and any description are KEGG's general ones. This genome's genes are matched to them by orthology.
Class: Pathway map

Fatty acid biosynthesis, elongation (module M00083, complete in this genome)
1) Acetyl-[acyl-carrier protein] + Malonyl-[acyl-carrier protein] => Acetoacetyl-[acp]. Acetyl-[acyl-carrier protein] + Malonyl-[acyl-carrier protein] <=> Acetoacetyl-[acp] + CO2 + Acyl-carrier protein (R04355, EC 2.3.1.179, 2.3.1.41). Catalysed by 3-oxoacyl-[acyl-carrier-protein] synthase I: ACZ76_02725; 3-oxoacyl-[acyl-carrier-protein] synthase II: ACZ76_13100, ACZ76_16680, ACZ76_17055.
2) Acetoacetyl-[acp] => (3R)-3-Hydroxybutanoyl-[acyl-carrier protein]. (3R)-3-Hydroxybutanoyl-[acyl-carrier protein] + NADP+ <=> Acetoacetyl-[acp] + NADPH + H+ (R04533, EC 1.1.1.100). Catalysed by 3-oxoacyl-[acyl-carrier protein] reductase: ACZ76_13115, fabG (ACZ76_17045).
3) (3R)-3-Hydroxybutanoyl-[acyl-carrier protein] => But-2-enoyl-[acyl-carrier protein]. (3R)-3-Hydroxybutanoyl-[acyl-carrier protein] <=> But-2-enoyl-[acyl-carrier protein] + H2O (R04428, EC 4.2.1.59). Catalysed by 3-hydroxyacyl-[acyl-carrier protein] dehydratase / trans-2-decenoyl-[acyl-carrier protein] isomerase: ACZ76_16690; 3-hydroxyacyl-[acyl-carrier-protein] dehydratase: ACZ76_04595.
4) But-2-enoyl-[acyl-carrier protein] => Butyryl-[acp]. Butyryl-[acp] + NAD+ <=> But-2-enoyl-[acyl-carrier protein] + NADH + H+ (R04429, EC 1.3.1.9). Catalysed by enoyl-[acyl-carrier protein] reductase / trans-2-enoyl-CoA reductase (NAD+): ACZ76_08875.
5) Butyryl-[acp] + Malonyl-[acyl-carrier protein] => 3-Oxohexanoyl-[acp]. Butyryl-[acp] + Malonyl-[acyl-carrier protein] <=> 3-Oxohexanoyl-[acp] + CO2 + Acyl-carrier protein (R04952, EC 2.3.1.179, 2.3.1.41). Catalysed by 3-oxoacyl-[acyl-carrier-protein] synthase I: ACZ76_02725; 3-oxoacyl-[acyl-carrier-protein] synthase II: ACZ76_13100, ACZ76_16680, ACZ76_17055.
6) 3-Oxohexanoyl-[acp] => (3R)-3-Hydroxyhexanoyl-[acyl-carrier protein]. (3R)-3-Hydroxyhexanoyl-[acyl-carrier protein] + NADP+ <=> 3-Oxohexanoyl-[acp] + NADPH + H+ (R04953, EC 1.1.1.100). Catalysed by 3-oxoacyl-[acyl-carrier protein] reductase: ACZ76_13115, fabG.
7) (3R)-3-Hydroxyhexanoyl-[acyl-carrier protein] => trans-Hex-2-enoyl-[acp]. (3R)-3-Hydroxyhexanoyl-[acyl-carrier protein] <=> trans-Hex-2-enoyl-[acp] + H2O (R04954, EC 4.2.1.59). Catalysed by 3-hydroxyacyl-[acyl-carrier protein] dehydratase / trans-2-decenoyl-[acyl-carrier protein] isomerase: ACZ76_16690; 3-hydroxyacyl-[acyl-carrier-protein] dehydratase: ACZ76_04595.
8) trans-Hex-2-enoyl-[acp] => Hexanoyl-[acp]. Hexanoyl-[acp] + NAD+ <=> trans-Hex-2-enoyl-[acp] + NADH + H+ (R04955, EC 1.3.1.9). Catalysed by enoyl-[acyl-carrier protein] reductase / trans-2-enoyl-CoA reductase (NAD+): ACZ76_08875.
9) Hexanoyl-[acp] + Malonyl-[acyl-carrier protein] => 3-Oxooctanoyl-[acp]. Hexanoyl-[acp] + Malonyl-[acyl-carrier protein] <=> 3-Oxooctanoyl-[acp] + CO2 + Acyl-carrier protein (R04957, EC 2.3.1.179, 2.3.1.41). Catalysed by 3-oxoacyl-[acyl-carrier-protein] synthase I: ACZ76_02725; 3-oxoacyl-[acyl-carrier-protein] synthase II: ACZ76_13100, ACZ76_16680, ACZ76_17055.
10) 3-Oxooctanoyl-[acp] => (3R)-3-Hydroxyoctanoyl-[acyl-carrier protein]. (3R)-3-Hydroxyoctanoyl-[acyl-carrier protein] + NADP+ <=> 3-Oxooctanoyl-[acp] + NADPH + H+ (R04536, EC 1.1.1.100). Catalysed by 3-oxoacyl-[acyl-carrier protein] reductase: ACZ76_13115, fabG.
11) (3R)-3-Hydroxyoctanoyl-[acyl-carrier protein] => trans-Oct-2-enoyl-[acp]. (3R)-3-Hydroxyoctanoyl-[acyl-carrier protein] <=> trans-Oct-2-enoyl-[acp] + H2O (R04537, EC 4.2.1.59). Catalysed by 3-hydroxyacyl-[acyl-carrier protein] dehydratase / trans-2-decenoyl-[acyl-carrier protein] isomerase: ACZ76_16690; 3-hydroxyacyl-[acyl-carrier-protein] dehydratase: ACZ76_04595.
12) trans-Oct-2-enoyl-[acp] => Octanoyl-[acp]. Octanoyl-[acp] + NAD+ <=> trans-Oct-2-enoyl-[acp] + NADH + H+ (R04958, EC 1.3.1.9). Catalysed by enoyl-[acyl-carrier protein] reductase / trans-2-enoyl-CoA reductase (NAD+): ACZ76_08875.
13) Octanoyl-[acp] + Malonyl-[acyl-carrier protein] => 3-Oxodecanoyl-[acp]. Octanoyl-[acp] + Malonyl-[acyl-carrier protein] <=> 3-Oxodecanoyl-[acp] + CO2 + Acyl-carrier protein (R04960, EC 2.3.1.179, 2.3.1.41). Catalysed by 3-oxoacyl-[acyl-carrier-protein] synthase I: ACZ76_02725; 3-oxoacyl-[acyl-carrier-protein] synthase II: ACZ76_13100, ACZ76_16680, ACZ76_17055.
14) 3-Oxodecanoyl-[acp] => (3R)-3-Hydroxydecanoyl-[acyl-carrier protein]. (3R)-3-Hydroxydecanoyl-[acyl-carrier protein] + NADP+ <=> 3-Oxodecanoyl-[acp] + NADPH (R04534, EC 1.1.1.100). Catalysed by 3-oxoacyl-[acyl-carrier protein] reductase: ACZ76_13115, fabG.
15) (3R)-3-Hydroxydecanoyl-[acyl-carrier protein] => trans-Dec-2-enoyl-[acp]. (3R)-3-Hydroxydecanoyl-[acyl-carrier protein] <=> trans-Dec-2-enoyl-[acp] + H2O (R04535, EC 4.2.1.59). Catalysed by 3-hydroxyacyl-[acyl-carrier protein] dehydratase / trans-2-decenoyl-[acyl-carrier protein] isomerase: ACZ76_16690; 3-hydroxyacyl-[acyl-carrier-protein] dehydratase: ACZ76_04595.
16) trans-Dec-2-enoyl-[acp] => Decanoyl-[acp]. Decanoyl-[acp] + NAD+ <=> trans-Dec-2-enoyl-[acp] + NADH + H+ (R04961, EC 1.3.1.9). Catalysed by enoyl-[acyl-carrier protein] reductase / trans-2-enoyl-CoA reductase (NAD+): ACZ76_08875.
17) Decanoyl-[acp] + Malonyl-[acyl-carrier protein] => 3-Oxododecanoyl-[acp]. Decanoyl-[acp] + Malonyl-[acyl-carrier protein] <=> 3-Oxododecanoyl-[acp] + CO2 + Acyl-carrier protein (R04963, EC 2.3.1.179, 2.3.1.41). Catalysed by 3-oxoacyl-[acyl-carrier-protein] synthase I: ACZ76_02725; 3-oxoacyl-[acyl-carrier-protein] synthase II: ACZ76_13100, ACZ76_16680, ACZ76_17055.
18) 3-Oxododecanoyl-[acp] => (3R)-3-Hydroxydodecanoyl-[acyl-carrier protein]. (3R)-3-Hydroxydodecanoyl-[acyl-carrier protein] + NADP+ <=> 3-Oxododecanoyl-[acp] + NADPH + H+ (R04964, EC 1.1.1.100). Catalysed by 3-oxoacyl-[acyl-carrier protein] reductase: ACZ76_13115, fabG.
19) (3R)-3-Hydroxydodecanoyl-[acyl-carrier protein] => trans-Dodec-2-enoyl-[acp]. (3R)-3-Hydroxydodecanoyl-[acyl-carrier protein] <=> trans-Dodec-2-enoyl-[acp] + H2O (R04965, EC 4.2.1.59). Catalysed by 3-hydroxyacyl-[acyl-carrier protein] dehydratase / trans-2-decenoyl-[acyl-carrier protein] isomerase: ACZ76_16690; 3-hydroxyacyl-[acyl-carrier-protein] dehydratase: ACZ76_04595.
20) trans-Dodec-2-enoyl-[acp] => Dodecanoyl-[acyl-carrier protein]. Dodecanoyl-[acyl-carrier protein] + NAD+ <=> trans-Dodec-2-enoyl-[acp] + NADH + H+ (R04724, EC 1.3.1.9). Catalysed by enoyl-[acyl-carrier protein] reductase / trans-2-enoyl-CoA reductase (NAD+): ACZ76_08875.
21) Dodecanoyl-[acyl-carrier protein] + Malonyl-[acyl-carrier protein] => 3-Oxotetradecanoyl-[acp]. Dodecanoyl-[acyl-carrier protein] + Malonyl-[acyl-carrier protein] <=> 3-Oxotetradecanoyl-[acp] + CO2 + Acyl-carrier protein (R04726, EC 2.3.1.179, 2.3.1.41). Catalysed by 3-oxoacyl-[acyl-carrier-protein] synthase I: ACZ76_02725; 3-oxoacyl-[acyl-carrier-protein] synthase II: ACZ76_13100, ACZ76_16680, ACZ76_17055.
22) 3-Oxotetradecanoyl-[acp] => (3R)-3-Hydroxytetradecanoyl-[acyl-carrier protein]. (3R)-3-Hydroxytetradecanoyl-[acyl-carrier protein] + NADP+ <=> 3-Oxotetradecanoyl-[acp] + NADPH + H+ (R04566, EC 1.1.1.100). Catalysed by 3-oxoacyl-[acyl-carrier protein] reductase: ACZ76_13115, fabG.
23) (3R)-3-Hydroxytetradecanoyl-[acyl-carrier protein] => trans-Tetradec-2-enoyl-[acp]. (3R)-3-Hydroxytetradecanoyl-[acyl-carrier protein] <=> trans-Tetradec-2-enoyl-[acp] + H2O (R04568, EC 4.2.1.59). Catalysed by 3-hydroxyacyl-[acyl-carrier protein] dehydratase / trans-2-decenoyl-[acyl-carrier protein] isomerase: ACZ76_16690; 3-hydroxyacyl-[acyl-carrier-protein] dehydratase: ACZ76_04595.
24) trans-Tetradec-2-enoyl-[acp] => Tetradecanoyl-[acp]. Tetradecanoyl-[acp] + NAD+ <=> trans-Tetradec-2-enoyl-[acp] + NADH + H+ (R04966, EC 1.3.1.9). Catalysed by enoyl-[acyl-carrier protein] reductase / trans-2-enoyl-CoA reductase (NAD+): ACZ76_08875.
25) Tetradecanoyl-[acp] + Malonyl-[acyl-carrier protein] => 3-Oxohexadecanoyl-[acp]. Tetradecanoyl-[acp] + Malonyl-[acyl-carrier protein] <=> 3-Oxohexadecanoyl-[acp] + CO2 + Acyl-carrier protein (R04968, EC 2.3.1.179, 2.3.1.41). Catalysed by 3-oxoacyl-[acyl-carrier-protein] synthase I: ACZ76_02725; 3-oxoacyl-[acyl-carrier-protein] synthase II: ACZ76_13100, ACZ76_16680, ACZ76_17055.
26) 3-Oxohexadecanoyl-[acp] => (3R)-3-Hydroxypalmitoyl-[acyl-carrier protein]. (3R)-3-Hydroxypalmitoyl-[acyl-carrier protein] + NADP+ <=> 3-Oxohexadecanoyl-[acp] + NADPH + H+ (R04543, EC 1.1.1.100). Catalysed by 3-oxoacyl-[acyl-carrier protein] reductase: ACZ76_13115, fabG.
27) (3R)-3-Hydroxypalmitoyl-[acyl-carrier protein] => trans-Hexadec-2-enoyl-[acp]. (3R)-3-Hydroxypalmitoyl-[acyl-carrier protein] <=> trans-Hexadec-2-enoyl-[acp] + H2O (R04544, EC 4.2.1.59). Catalysed by 3-hydroxyacyl-[acyl-carrier protein] dehydratase / trans-2-decenoyl-[acyl-carrier protein] isomerase: ACZ76_16690; 3-hydroxyacyl-[acyl-carrier-protein] dehydratase: ACZ76_04595.
28) trans-Hexadec-2-enoyl-[acp] => Hexadecanoyl-[acp]. Hexadecanoyl-[acp] + NAD+ <=> trans-Hexadec-2-enoyl-[acp] + NADH + H+ (R04969, EC 1.3.1.9). Catalysed by enoyl-[acyl-carrier protein] reductase / trans-2-enoyl-CoA reductase (NAD+): ACZ76_08875.

beta-Oxidation (module M00087, complete in this genome)
1) Palmitoyl-CoA => trans-Hexadec-2-enoyl-CoA. Palmitoyl-CoA + FAD <=> trans-Hexadec-2-enoyl-CoA + FADH2 (R01279, EC 1.3.99.-). Catalysed by acyl-CoA dehydrogenase: fadE (ACZ76_13630).
2) trans-Hexadec-2-enoyl-CoA <=> (S)-3-Hydroxyhexadecanoyl-CoA. (S)-3-Hydroxyhexadecanoyl-CoA <=> trans-Hexadec-2-enoyl-CoA + H2O (R04738, EC 4.2.1.17). Catalysed by 3-hydroxyacyl-CoA dehydrogenase / enoyl-CoA hydratase / 3-hydroxybutyryl-CoA epimerase: fadJ (ACZ76_02780); 3-hydroxyacyl-CoA dehydrogenase / enoyl-CoA hydratase / 3-hydroxybutyryl-CoA epimerase / enoyl-CoA isomerase: fadB (ACZ76_10570).
3) (S)-3-Hydroxyhexadecanoyl-CoA <=> 3-Oxopalmitoyl-CoA. (S)-3-Hydroxyhexadecanoyl-CoA + NAD+ <=> 3-Oxopalmitoyl-CoA + NADH + H+ (R04737, EC 1.1.1.35). Catalysed by 3-hydroxyacyl-CoA dehydrogenase / enoyl-CoA hydratase / 3-hydroxybutyryl-CoA epimerase: fadJ; 3-hydroxyacyl-CoA dehydrogenase / enoyl-CoA hydratase / 3-hydroxybutyryl-CoA epimerase / enoyl-CoA isomerase: fadB.
4) 3-Oxopalmitoyl-CoA <=> Tetradecanoyl-CoA + Acetyl-CoA. Tetradecanoyl-CoA + Acetyl-CoA <=> CoA + 3-Oxopalmitoyl-CoA (R03991, EC 2.3.1.16). Catalysed by acetyl-CoA acyltransferase: ACZ76_02785, fadA (ACZ76_10565).
5) Tetradecanoyl-CoA => trans-Tetradec-2-enoyl-CoA. Tetradecanoyl-CoA + FAD <=> trans-Tetradec-2-enoyl-CoA + FADH2 (R03990, EC 1.3.99.-). Catalysed by acyl-CoA dehydrogenase: fadE.
6) trans-Tetradec-2-enoyl-CoA <=> (S)-3-Hydroxytetradecanoyl-CoA. (S)-3-Hydroxytetradecanoyl-CoA <=> trans-Tetradec-2-enoyl-CoA + H2O (R04740, EC 4.2.1.17). Catalysed by 3-hydroxyacyl-CoA dehydrogenase / enoyl-CoA hydratase / 3-hydroxybutyryl-CoA epimerase: fadJ; 3-hydroxyacyl-CoA dehydrogenase / enoyl-CoA hydratase / 3-hydroxybutyryl-CoA epimerase / enoyl-CoA isomerase: fadB.
7) (S)-3-Hydroxytetradecanoyl-CoA <=> 3-Oxotetradecanoyl-CoA. (S)-3-Hydroxytetradecanoyl-CoA + NAD+ <=> 3-Oxotetradecanoyl-CoA + NADH (R04739, EC 1.1.1.35). Catalysed by 3-hydroxyacyl-CoA dehydrogenase / enoyl-CoA hydratase / 3-hydroxybutyryl-CoA epimerase: fadJ; 3-hydroxyacyl-CoA dehydrogenase / enoyl-CoA hydratase / 3-hydroxybutyryl-CoA epimerase / enoyl-CoA isomerase: fadB.
8) 3-Oxotetradecanoyl-CoA <=> Lauroyl-CoA + Acetyl-CoA. Lauroyl-CoA + Acetyl-CoA <=> CoA + 3-Oxotetradecanoyl-CoA (R03858, EC 2.3.1.16). Catalysed by acetyl-CoA acyltransferase: ACZ76_02785, fadA.
9) Lauroyl-CoA => 2-trans-Dodecenoyl-CoA. Lauroyl-CoA + FAD <=> 2-trans-Dodecenoyl-CoA + FADH2 (R03857, EC 1.3.99.-). Catalysed by acyl-CoA dehydrogenase: fadE.
10) 2-trans-Dodecenoyl-CoA <=> (S)-3-Hydroxydodecanoyl-CoA. (S)-3-Hydroxydodecanoyl-CoA <=> 2-trans-Dodecenoyl-CoA + H2O (R04170, EC 4.2.1.17). Catalysed by 3-hydroxyacyl-CoA dehydrogenase / enoyl-CoA hydratase / 3-hydroxybutyryl-CoA epimerase: fadJ; 3-hydroxyacyl-CoA dehydrogenase / enoyl-CoA hydratase / 3-hydroxybutyryl-CoA epimerase / enoyl-CoA isomerase: fadB.
11) (S)-3-Hydroxydodecanoyl-CoA <=> 3-Oxododecanoyl-CoA. (S)-3-Hydroxydodecanoyl-CoA + NAD+ <=> 3-Oxododecanoyl-CoA + NADH + H+ (R04741, EC 1.1.1.35). Catalysed by 3-hydroxyacyl-CoA dehydrogenase / enoyl-CoA hydratase / 3-hydroxybutyryl-CoA epimerase: fadJ; 3-hydroxyacyl-CoA dehydrogenase / enoyl-CoA hydratase / 3-hydroxybutyryl-CoA epimerase / enoyl-CoA isomerase: fadB.
12) 3-Oxododecanoyl-CoA <=> Decanoyl-CoA + Acetyl-CoA. Decanoyl-CoA + Acetyl-CoA <=> CoA + 3-Oxododecanoyl-CoA (R04742, EC 2.3.1.16). Catalysed by acetyl-CoA acyltransferase: ACZ76_02785, fadA.
13) Decanoyl-CoA => trans-Dec-2-enoyl-CoA. Decanoyl-CoA + FAD <=> trans-Dec-2-enoyl-CoA + FADH2 (R04754, EC 1.3.99.-). Catalysed by acyl-CoA dehydrogenase: fadE.
14) trans-Dec-2-enoyl-CoA <=> (S)-Hydroxydecanoyl-CoA. (S)-Hydroxydecanoyl-CoA <=> trans-Dec-2-enoyl-CoA + H2O (R04744, EC 4.2.1.17). Catalysed by 3-hydroxyacyl-CoA dehydrogenase / enoyl-CoA hydratase / 3-hydroxybutyryl-CoA epimerase: fadJ; 3-hydroxyacyl-CoA dehydrogenase / enoyl-CoA hydratase / 3-hydroxybutyryl-CoA epimerase / enoyl-CoA isomerase: fadB.
15) (S)-Hydroxydecanoyl-CoA <=> 3-Oxodecanoyl-CoA. Reaction R04743. No gene is listed for this step.
16) 3-Oxodecanoyl-CoA <=> Octanoyl-CoA + Acetyl-CoA. Octanoyl-CoA + Acetyl-CoA <=> CoA + 3-Oxodecanoyl-CoA (R03778, EC 2.3.1.16). Catalysed by acetyl-CoA acyltransferase: ACZ76_02785, fadA.
17) Octanoyl-CoA => trans-Oct-2-enoyl-CoA. Octanoyl-CoA + FAD <=> trans-Oct-2-enoyl-CoA + FADH2 (R03777, EC 1.3.99.-). Catalysed by acyl-CoA dehydrogenase: fadE.
18) trans-Oct-2-enoyl-CoA <=> (S)-3-Hydroxyoctanoyl-CoA. (S)-3-Hydroxyoctanoyl-CoA <=> trans-Oct-2-enoyl-CoA + H2O (R04746, EC 4.2.1.17). Catalysed by 3-hydroxyacyl-CoA dehydrogenase / enoyl-CoA hydratase / 3-hydroxybutyryl-CoA epimerase: fadJ; 3-hydroxyacyl-CoA dehydrogenase / enoyl-CoA hydratase / 3-hydroxybutyryl-CoA epimerase / enoyl-CoA isomerase: fadB.
19) (S)-3-Hydroxyoctanoyl-CoA <=> 3-Oxooctanoyl-CoA. (S)-3-Hydroxyoctanoyl-CoA + NAD+ <=> 3-Oxooctanoyl-CoA + NADH + H+ (R04745, EC 1.1.1.35). Catalysed by 3-hydroxyacyl-CoA dehydrogenase / enoyl-CoA hydratase / 3-hydroxybutyryl-CoA epimerase: fadJ; 3-hydroxyacyl-CoA dehydrogenase / enoyl-CoA hydratase / 3-hydroxybutyryl-CoA epimerase / enoyl-CoA isomerase: fadB.
20) 3-Oxooctanoyl-CoA <=> Hexanoyl-CoA + Acetyl-CoA. Hexanoyl-CoA + Acetyl-CoA <=> CoA + 3-Oxooctanoyl-CoA (R04747, EC 2.3.1.16). Catalysed by acetyl-CoA acyltransferase: ACZ76_02785, fadA.
21) Hexanoyl-CoA => trans-Hex-2-enoyl-CoA. Hexanoyl-CoA + FAD <=> trans-Hex-2-enoyl-CoA + FADH2 (R04751, EC 1.3.99.-). Catalysed by acyl-CoA dehydrogenase: fadE.
22) trans-Hex-2-enoyl-CoA <=> (S)-Hydroxyhexanoyl-CoA. (S)-Hydroxyhexanoyl-CoA <=> trans-Hex-2-enoyl-CoA + H2O (R04749, EC 4.2.1.17). Catalysed by 3-hydroxyacyl-CoA dehydrogenase / enoyl-CoA hydratase / 3-hydroxybutyryl-CoA epimerase: fadJ; 3-hydroxyacyl-CoA dehydrogenase / enoyl-CoA hydratase / 3-hydroxybutyryl-CoA epimerase / enoyl-CoA isomerase: fadB.
23) (S)-Hydroxyhexanoyl-CoA <=> 3-Oxohexanoyl-CoA. (S)-Hydroxyhexanoyl-CoA + NAD+ <=> 3-Oxohexanoyl-CoA + NADH + H+ (R04748, EC 1.1.1.35). Catalysed by 3-hydroxyacyl-CoA dehydrogenase / enoyl-CoA hydratase / 3-hydroxybutyryl-CoA epimerase: fadJ; 3-hydroxyacyl-CoA dehydrogenase / enoyl-CoA hydratase / 3-hydroxybutyryl-CoA epimerase / enoyl-CoA isomerase: fadB.
24) 3-Oxohexanoyl-CoA <=> Butanoyl-CoA + Acetyl-CoA. Acetyl-CoA + Butanoyl-CoA <=> CoA + 3-Oxohexanoyl-CoA (R01177, EC 2.3.1.16). Catalysed by acetyl-CoA acyltransferase: ACZ76_02785, fadA.
25) Butanoyl-CoA <=> Crotonoyl-CoA. Butanoyl-CoA + FAD <=> FADH2 + Crotonoyl-CoA (R01175, EC 1.3.99.-). Catalysed by acyl-CoA dehydrogenase: fadE.
26) Crotonoyl-CoA <=> (S)-3-Hydroxybutanoyl-CoA. (S)-3-Hydroxybutanoyl-CoA <=> Crotonoyl-CoA + H2O (R03026, EC 4.2.1.17). Catalysed by 3-hydroxyacyl-CoA dehydrogenase / enoyl-CoA hydratase / 3-hydroxybutyryl-CoA epimerase: fadJ; 3-hydroxyacyl-CoA dehydrogenase / enoyl-CoA hydratase / 3-hydroxybutyryl-CoA epimerase / enoyl-CoA isomerase: fadB.
27) (S)-3-Hydroxybutanoyl-CoA <=> Acetoacetyl-CoA. (S)-3-Hydroxybutanoyl-CoA + NAD+ <=> Acetoacetyl-CoA + NADH + H+ (R01975, EC 1.1.1.35). Catalysed by 3-hydroxyacyl-CoA dehydrogenase / enoyl-CoA hydratase / 3-hydroxybutyryl-CoA epimerase: fadJ; 3-hydroxyacyl-CoA dehydrogenase / enoyl-CoA hydratase / 3-hydroxybutyryl-CoA epimerase / enoyl-CoA isomerase: fadB.
28) Acetoacetyl-CoA <=> Acetyl-CoA. 2 Acetyl-CoA <=> CoA + Acetoacetyl-CoA (R00238, EC 2.3.1.16). Catalysed by acetyl-CoA acyltransferase: ACZ76_02785, fadA.

Fatty acid biosynthesis, initiation (module M00082, complete in this genome)
1) Acetyl-CoA => Malonyl-CoA. ATP + Acetyl-CoA + HCO3- <=> ADP + Orthophosphate + Malonyl-CoA (R00742, EC 6.4.1.2). Catalysed by acetyl-CoA carboxylase, biotin carboxylase subunit: ACZ76_06930; acetyl-CoA carboxylase carboxyl transferase subunit alpha: ACZ76_04570; acetyl-CoA carboxylase carboxyl transferase subunit beta: ACZ76_02645; acetyl-CoA carboxylase biotin carboxyl carrier protein: ACZ76_06925.
2) Malonyl-CoA => Malonyl-[acyl-carrier protein]. Malonyl-CoA + Acyl-carrier protein <=> CoA + Malonyl-[acyl-carrier protein] (R01626, EC 2.3.1.39). Catalysed by [acyl-carrier-protein] S-malonyltransferase: ACZ76_17040.
3) From the substrate of step 1: Acetyl-CoA => Acetyl-[acyl-carrier protein]. Reaction R01624. No gene is listed for this step.
4) Acetyl-[acyl-carrier protein] + Malonyl-[acyl-carrier protein] => Acetoacetyl-[acp]. Reaction R04355 (ACZ76_02725, ACZ76_13100, ACZ76_16680, ACZ76_17055), as in step 1 of module M00083.
  Alternative to steps 3-4: Acetyl-CoA + Malonyl-[acyl-carrier protein] => Acetoacetyl-[acp]. Acetyl-CoA + Malonyl-[acyl-carrier protein] <=> Acetoacetyl-[acp] + CoA + CO2 (R10707, EC 2.3.1.180). Catalysed by 3-oxoacyl-[acyl-carrier-protein] synthase III: ACZ76_17035.

Further reactions
  Hexadecanoic acid => Palmitoyl-CoA. ATP + Hexadecanoic acid + CoA <=> AMP + Palmitoyl-CoA + Diphosphate (R01280, EC 6.2.1.3). Catalysed by long-chain-fatty-acid---CoA ligase: ACZ76_12400.
  Hexadecanoyl-[acp] => 3-Oxostearoyl-[acp]. Hexadecanoyl-[acp] + Malonyl-[acyl-carrier protein] <=> 3-Oxostearoyl-[acp] + Acyl-carrier protein + CO2 (R07762, EC 2.3.1.179, 2.3.1.41). Catalysed by 3-oxoacyl-[acyl-carrier-protein] synthase I: ACZ76_02725; 3-oxoacyl-[acyl-carrier-protein] synthase II: ACZ76_13100, ACZ76_16680, ACZ76_17055.
  3-Oxostearoyl-[acp] => (3R)-3-Hydroxyoctadecanoyl-[acyl-carrier protein]. 3-Oxostearoyl-[acp] + NADPH + H+ <=> (3R)-3-Hydroxyoctadecanoyl-[acyl-carrier protein] + NADP+ (R07763, EC 1.1.1.100). Catalysed by 3-oxoacyl-[acyl-carrier protein] reductase: ACZ76_13115, fabG.
  (3R)-3-Hydroxyoctadecanoyl-[acyl-carrier protein] => (2E)-Octadecenoyl-[acp]. (3R)-3-Hydroxyoctadecanoyl-[acyl-carrier protein] <=> (2E)-Octadecenoyl-[acp] + H2O (R07764, EC 2.3.1.-, 4.2.1.-). Catalysed by 3-hydroxyacyl-[acyl-carrier-protein] dehydratase: ACZ76_04595.

Modules complete in this genome
  beta-Oxidation, acyl-CoA synthesis (M00086)
  Fatty acid biosynthesis, initiation (M00082)
  Fatty acid biosynthesis, elongation (M00083)
  beta-Oxidation (M00087)
